biomass (sysbiolux/ISB705MetabolicNetworkModeling): Glycolysis/gluconeogenesis
Organism: Homo sapiens
29 reactions and 58 genes.

reaction | equation | compartment | EC | gene rule | PMID
ACSm: Acetyl Coenzyme A Synthetase | CoA + ATP + Acetic acid -> Acetyl-CoA + AMP + Pyrophosphate | mitochondrion | 6.2.1.1 | ACSS1 | -
ALDD2y: "Aldehyde Dehydrogenase (Acetaldehyde, NADP)" | H2O + NADP + Acetaldehyde -> 2 Hydrogen Ion + NADPH + Acetic acid | cytosol | 1.2.1.-, 1.2.1.4, 1.2.1.5 | ALDH9A1 or ALDH3B1 or ALDH3A1 or ALDH1A2 or ALDH1A2 or ALDH3B2 or ALDH1A2 or ALDH3A2 or ALDH1B1 | -
ACS: Acetyl Coenzyme A Synthetase | ATP + CoA + Acetic acid -> Acetyl-CoA + Pyrophosphate + AMP | cytosol | 6.2.1.1 | ACSS2 or AACS or ACSS2 | -
r0122: GTP:Pyruvate O2-Phosphotransferase | Hydrogen Ion + Phosphoenolpyruvic acid + Guanosine diphosphate -> Pyruvic acid + Guanosine triphosphate | cytosol | 2.7.1.40 | PKLR | -
PEPCK: Phosphoenolpyruvate Carboxykinase (GTP) | Oxalacetic acid + Guanosine triphosphate -> CO2 + Phosphoenolpyruvic acid + Guanosine diphosphate | cytosol | 4.1.1.32 | PCK1 | -
r0153: CTP:Pyruvate O2-Phosphotransferase | Hydrogen Ion + Phosphoenolpyruvic acid + CDP -> Pyruvic acid + Cytidine triphosphate | cytosol | 2.7.1.40 | PKLR | -
LDH_L: L-Lactate Dehydrogenase | NAD + L-Lactic acid <-> Hydrogen Ion + NADH + Pyruvic acid | cytosol | 1.1.1.27 | LDHA or LDHB or LDHD | -
r0165: UTP:Pyruvate O2-Phosphotransferase | Hydrogen Ion + Phosphoenolpyruvic acid + Uridine 5'-diphosphate -> Pyruvic acid + Uridine triphosphate | cytosol | 2.7.1.40 | PKLR | -
r0280: DATP:Pyruvate O2-Phosphotransferase | Hydrogen Ion + Phosphoenolpyruvic acid + dADP -> Pyruvic acid + Deoxyadenosine triphosphate | cytosol | 2.7.1.40 | PKLR | -
r0355: Hexokinase | Deoxyadenosine triphosphate + D-Glucose -> Hydrogen Ion + dADP + Glucose 6-phosphate | cytosol | 2.7.1.1, 2.7.1.2 | GCK or HK1 or HK2 or HK3 | -
PGI: Glucose-6-Phosphate Isomerase | Glucose 6-phosphate <-> Fructose 6-phosphate | cytosol | 5.3.1.9 | PTGIS | -
PFK: Phosphofructokinase | ATP + Fructose 6-phosphate -> Hydrogen Ion + ADP + "Fructose 1,6-bisphosphate" | cytosol | 2.7.1.11 | PFKFB4 or PFKFB1 or PFKFB3 or PFKFB2 | -
FBA: Fructose-Bisphosphate Aldolase | "Fructose 1,6-bisphosphate" <-> Glyceraldehyde 3-Phosphate + Dihydroxyacetone phosphate | cytosol | 4.1.2.13 | ALDOA or ALDOB or ALDOA or ALDOC or ALDOA | -
TPI: Triose-Phosphate Isomerase | Dihydroxyacetone phosphate <-> Glyceraldehyde 3-Phosphate | cytosol | 5.3.1.1 | TPI1 or TPI1P2 | -
GAPD: Glyceraldehyde-3-Phosphate Dehydrogenase | NAD + Phosphate + Glyceraldehyde 3-Phosphate <-> Hydrogen Ion + NADH + "Glyceric acid 1,3-biphosphate" | cytosol | 1.2.1.12, 1.2.1.59 | GAPDH or GAPDHS | -
PGK: Phosphoglycerate Kinase | ATP + (2R)-2-Hydroxy-3-(phosphonatooxy)propanoate <-> ADP + "Glyceric acid 1,3-biphosphate" | cytosol | 2.7.2.3 | PGK1 or MIA3 or PGK2 | -
ACYP: Acylphosphatase | H2O + "Glyceric acid 1,3-biphosphate" -> Hydrogen Ion + Phosphate + (2R)-2-Hydroxy-3-(phosphonatooxy)propanoate | cytosol | 3.6.1.7 | RWDD2A or ACYP2 or ACYP1 or ACYP1 | -
PGM: Phosphoglycerate Mutase | 2-Phospho-D-glyceric acid <-> (2R)-2-Hydroxy-3-(phosphonatooxy)propanoate | cytosol | 5.4.2.1, 5.4.2.11, 5.4.2.12 | BPGM or PGAM1 or PGAM2 or PGAM2 or BPGM | -
r0413: DATP:Pyruvate O2-Phosphotransferase | Hydrogen Ion + Phosphoenolpyruvic acid + dGDP -> Pyruvic acid + dGTP | cytosol | 2.7.1.40 | PKLR | -
PYK: Pyruvate Kinase | Hydrogen Ion + ADP + Phosphoenolpyruvic acid -> Pyruvic acid + ATP | cytosol | 2.7.1.40 | PKM or PKLR or PKM or PKLR or PKM | -
FBP: Fructose-Bisphosphatase | H2O + "Fructose 1,6-bisphosphate" -> Phosphate + Fructose 6-phosphate | cytosol | 3.1.3.11 | FBP1 or PFKFB4 or PFKFB1 or PFKFB3 or PFKFB2 or FBP2 | -
PGMT: Phosphoglucomutase | Glucose 1-phosphate <-> Glucose 6-phosphate | cytosol | 5.4.2.2, 5.4.2.5, 5.4.2.8 | PGM1 or PGM2 | -
ENO: Enolase | 2-Phospho-D-glyceric acid <-> H2O + Phosphoenolpyruvic acid | cytosol | 4.2.1.11 | ENO1 or ENO3 or ENO3 or ENO2 | -
G3PD2m: "Glycerol-3-Phosphate Dehydrogenase (FAD), Mitochondrial" | FAD [mitochondrion] + Glycerol 3-phosphate [cytosol] -> FADH [mitochondrion] + Dihydroxyacetone phosphate [cytosol] | several | 1.1.99.5 | GPD2 | -
PDHm: Pyruvate Dehydrogenase | NAD + CoA + Pyruvic acid -> NADH + CO2 + Acetyl-CoA | mitochondrion | 1.2.1.-, 1.2.1.51, 1.2.4.1, 1.8.1.4, 2.3.1.12 | (DLD and PDHX) and (PDHA2 and PDHB) and (DLAT) or (DLD and PDHX) and (PDHA1 and PDHB) and (DLAT) | -
r0173: (S)-Lactate:NAD+ Oxidoreductase | NAD + L-Lactic acid <-> Pyruvic acid + Hydrogen Ion + NADH | peroxisome | 1.1.1.27 | LDHB or LDHA or LDHC | -
r0354: Hexokinase | D-Glucose + Inosine triphosphate -> Hydrogen Ion + Glucose 6-phosphate + IDP | cytosol | 2.7.1.1 | GCK or HK1 or HK2 or HK3 | -
HEX1: Hexokinase (D-Glucose:ATP) | ATP + D-Glucose -> Hydrogen Ion + ADP + Glucose 6-phosphate | cytosol | 2.7.1.1, 2.7.1.2 | GCK or HK2 or HK1 or GCK or HKDC1 or HK1 or GCK or HK1 or HK1 or HK3 or HK1 | -
ALDD2x: "Aldehyde Dehydrogenase (Acetaldehyde, NAD)" | NAD + H2O + Acetaldehyde -> 2 Hydrogen Ion + NADH + Acetic acid | cytosol | 1.2.1.3, 1.2.1.5 | ALDH1B1 or ALDH2 | -